EMBL GEMs Christensenella timonensis Marseille P2437: Transport, Outer Membrane
Organism: Christensenella timonensis Marseille P2437
6 reactions and 1 gene.
The model file names no subsystems; reactions are grouped by the subsystem or pathway that their identifiers have in BiGG, VMH, KEGG or MetaCyc, so a group may be only a fragment of its pathway.

- 3-Methylbutanoic acid [extracellular space] <=> 3-Methylbutanoic acid [periplasm]. 3-methylbutanoic acid transport via diffusion (extracellular to periplasm), no gene assigned.
- 3-Oxoadipate [extracellular space] <=> 3-Oxoadipate [periplasm]. 3OXOADPt LPAREN ex RPAREN, no gene assigned.
- 4-Hydroxybenzaldehyde [extracellular space] <=> 4-Hydroxybenzaldehyde [periplasm]. 4-hydroxybenzaldehyde transport via diffusion (extracellular to periplasm), no gene assigned.
- Arsenate [extracellular space] <=> Arsenate [periplasm]. Arsenate transporter (extracellular to periplasm), no gene assigned.
- 4-Hydroxyphenylacetate [extracellular space] <=> 4-Hydroxyphenylacetate [periplasm]. 4-hydroxyphenylacetate transport via diffusion (extracellular to periplasm), encoded by WP_066645716.1.
- Tetradecenoate (n-C14:1) [extracellular space] => Tetradecenoate (n-C14:1) [periplasm]. Tetradecenoate transport via facilitated irreversible diffusion (extracellular to periplasm), no gene assigned.